KBase model GCF_000332735.1: Valine, leucine and isoleucine biosynthesis
Organism: Staphylococcus warneri SG1
9 reactions and 7 genes.
The model file names no subsystems; reactions are grouped by the subsystem or pathway that their identifiers have in BiGG, VMH, KEGG or MetaCyc, so a group may be only a fragment of its pathway.

- H2O + Acetyl-CoA + 3-Methyl-2-oxobutanoate → CoA + H+ + 2-Isopropylmalate in the cytosol. acetyl-CoA:3-methyl-2-oxobutanoate C-acetyltransferase (thioester-hydrolysing, carboxymethyl-forming) (EC 2.3.3.13, 4.1.3.12), encoded by A284_RS16555.
- 2-Isopropylmalate ⇌ H2O + 2-Isopropylmaleate in the cytosol. 2-Isopropylmalate hydro-lyase (EC 4.2.1.33), encoded by A284_RS16540 or A284_RS16545 or (A284_RS16545 and A284_RS16540).
- 3-Isopropylmalate ⇌ H2O + 2-Isopropylmaleate in the cytosol. 3-Isopropylmalate hydro-lyase (EC 4.2.1.33), encoded by A284_RS16540 or A284_RS16545 or (A284_RS16545 and A284_RS16540).
- 2-Aceto-2-hydroxybutanoate ⇌ (R)-3-Hydroxy-3-methyl-2-oxopentanoate in the cytosol. (S)-2-Aceto-2-hydroxybutanoate:NADP+ oxidoreductase (isomerizing) (EC 1.1.1.86, 5.4.99.3), encoded by A284_RS16560.
- NADP + 2,3-Dihydroxy-3-methylvalerate ⇌ NADPH + H+ + (R)-3-Hydroxy-3-methyl-2-oxopentanoate in the cytosol. (R)-2,3-Dihydroxy-3-methylpentanoate:NADP+ oxidoreductase (isomerizing) (EC 1.1.1.86), encoded by A284_RS16560.
- NAD + 3-Isopropylmalate ⇌ NADH + H+ + 2-isopropyl-3-oxosuccinate in the cytosol. 3-Isopropylmalate:NAD+ oxidoreductase (EC 1.1.1.85), encoded by A284_RS16550.
- H2O + NAD + L-Isoleucine ⇌ NADH + NH3 + H+ + 3MOP in the cytosol. L-Isoleucine:NAD+ oxidoreductase(deaminating) (EC 1.4.1.9), encoded by A284_RS23670.
- 2,3-Dihydroxy-3-methylvalerate → H2O + 3MOP in the cytosol. (R)-2,3-Dihydroxy-3-methylpentanoate hydro-lyase (EC 4.2.1.9), encoded by A284_RS16575.
- NADP + 2,3-Dihydroxy-isovalerate ⇌ NADPH + H+ + 2-Oxo-3-hydroxyisovalerate in the cytosol. (R)-2,3-Dihydroxy-3-methylbutanoate:NADP+ oxidoreductase (isomerizing) (EC 1.1.1.86), encoded by A284_RS16560.